One subsystem of Model Exported from COBRA Toolbox (emilpaulitz/PCM), a genome-scale metabolic model of an organism or community that the file does not name: 28 reactions and 17 genes.

reaction | equation | compartment | EC | gene rule | PMID
Pyr kinase | Adenosine 5-diphosphate + Phosphoenolpyruvate + H+, proton -> Adenosine 5-triphosphate + Pyruvate | chloroplast | 2.7.1.40 | ATJea_1G38950 and ATJea_3G32150 | -
ATP:pyruvate,water phosphotransferase | H2O, water + Adenosine 5-triphosphate + Pyruvate -> Adenosine 5-monophosphate + Orthophosphate + Phosphoenolpyruvate + 2 H+, proton | chloroplast | - | - | -
Pyr kinase | Adenosine 5-diphosphate + Phosphoenolpyruvate + H+, proton -> Adenosine 5-triphosphate + Pyruvate | chloroplast | 2.7.1.40 | ATJea_3G32150 and ATJea_5G51780 | -
ATP:D-fructose-6-phosphate 1-phosphotransferase | Adenosine 5-triphosphate + H+, proton + D-Fructose 6-phosphate -> Adenosine 5-diphosphate + Fructose 1,6-bisphosphate | chloroplast | 2.7.1.11 | ATJea_2G22150 | -
ATP:3-phospho-D-glycerate 1-phosphotransferase (reversible) | Adenosine 5-diphosphate + 3-Phospho-D-glyceroyl phosphate -> Adenosine 5-triphosphate + 3-Phosphoglycerate | chloroplast | 2.7.2.3 | ATJea_1G50830 | -
ATP:D-fructose-6-phosphate 1-phosphotransferase | Adenosine 5-triphosphate + H+, proton + D-Fructose 6-phosphate -> Adenosine 5-diphosphate + Fructose 1,6-bisphosphate | chloroplast | 2.7.1.11 | ATJea_5G60350 | -
ATP:3-phospho-D-glycerate 1-phosphotransferase (reversible) | Adenosine 5-diphosphate + 3-Phospho-D-glyceroyl phosphate -> Adenosine 5-triphosphate + 3-Phosphoglycerate | chloroplast | 2.7.2.3 | ATJea_3G21640 | -
ATP:3-phospho-D-glycerate 1-phosphotransferase | Adenosine 5-triphosphate + 3-Phosphoglycerate -> Adenosine 5-diphosphate + 3-Phospho-D-glyceroyl phosphate | chloroplast | 2.7.2.3 | ATJea_1G50830 | -
D-glyceraldehyde-3-phosphate:NAD+ oxidoreductase (phosphorylating) (reversible) | NADH + H+, proton + 3-Phospho-D-glyceroyl phosphate -> Orthophosphate + Glyceraldehyde 3-phosphate + NAD+ | chloroplast | 1.2.1.12 | ATJea_1G25070 | -
D-glyceraldehyde-3-phosphate aldose-ketose-isomerase | Glyceraldehyde 3-phosphate -> glycerone phosphate | chloroplast | 5.3.1.1 | ATJea_2G21000 | -
D-glyceraldehyde-3-phosphate aldose-ketose-isomerase (reversible) | glycerone phosphate -> Glyceraldehyde 3-phosphate | chloroplast | 5.3.1.1 | ATJea_2G21000 | -
D-glyceraldehyde-3-phosphate:NAD+ oxidoreductase (phosphorylating) | Orthophosphate + Glyceraldehyde 3-phosphate + NAD+ -> NADH + H+, proton + 3-Phospho-D-glyceroyl phosphate | chloroplast | 1.2.1.12 | ATJea_1G25070 | -
D-glyceraldehyde-3-phosphate:NAD+ oxidoreductase (phosphorylating) (reversible) | NADH + H+, proton + 3-Phospho-D-glyceroyl phosphate -> Orthophosphate + Glyceraldehyde 3-phosphate + NAD+ | chloroplast | 1.2.1.12 | ATJea_1G71640 | -
D-glyceraldehyde-3-phosphate:NAD+ oxidoreductase (phosphorylating) | Orthophosphate + Glyceraldehyde 3-phosphate + NAD+ -> NADH + H+, proton + 3-Phospho-D-glyceroyl phosphate | chloroplast | 1.2.1.12 | ATJea_1G71640 | -
D-fructose-1,6-bisphosphate D-glyceraldehyde-3-phosphate-lyase (glycerone-phosphate-forming) (reversible) | 4 H+, proton + glycerone phosphate + Glyceraldehyde 3-phosphate -> Fructose 1,6-bisphosphate | chloroplast | 4.1.2.13 | ATJea_2G10100 | -
D-Fructose-1,6-bisphosphate 1-phosphohydrolase | H2O, water + Fructose 1,6-bisphosphate -> Orthophosphate + 2 H+, proton + D-Fructose 6-phosphate | chloroplast | 3.1.3.11 | ATJea_3G49520 | -
D-fructose-1,6-bisphosphate D-glyceraldehyde-3-phosphate-lyase (glycerone-phosphate-forming) (reversible) | 4 H+, proton + glycerone phosphate + Glyceraldehyde 3-phosphate -> Fructose 1,6-bisphosphate | chloroplast | 4.1.2.13 | ATJea_2G21170 | -
D-fructose-1,6-bisphosphate D-glyceraldehyde-3-phosphate-lyase (glycerone-phosphate-forming) | Fructose 1,6-bisphosphate -> 4 H+, proton + glycerone phosphate + Glyceraldehyde 3-phosphate | chloroplast | 4.1.2.13 | ATJea_2G10100 | -
D-fructose-1,6-bisphosphate D-glyceraldehyde-3-phosphate-lyase (glycerone-phosphate-forming) (reversible) | 4 H+, proton + glycerone phosphate + Glyceraldehyde 3-phosphate -> Fructose 1,6-bisphosphate | chloroplast | 4.1.2.13 | ATJea_4G45850 | -
D-fructose-1,6-bisphosphate D-glyceraldehyde-3-phosphate-lyase (glycerone-phosphate-forming) | Fructose 1,6-bisphosphate -> 4 H+, proton + glycerone phosphate + Glyceraldehyde 3-phosphate | chloroplast | 4.1.2.13 | ATJea_2G21170 | -
D-fructose-1,6-bisphosphate D-glyceraldehyde-3-phosphate-lyase (glycerone-phosphate-forming) | Fructose 1,6-bisphosphate -> 4 H+, proton + glycerone phosphate + Glyceraldehyde 3-phosphate | chloroplast | 4.1.2.13 | ATJea_4G45850 | -
ATP:3-phospho-D-glycerate 1-phosphotransferase | Adenosine 5-triphosphate + 3-Phosphoglycerate -> Adenosine 5-diphosphate + 3-Phospho-D-glyceroyl phosphate | chloroplast | 2.7.2.3 | ATJea_3G21640 | -
D-phosphoglycerate 2,3-phosphomutase (reversible) | 3-Phosphoglycerate -> 2-Phosphoglycerate | chloroplast | 5.4.2.11 | ATJea_1G30580 | -
2-phospho-D-glycerate hydro-lyase (phosphoenolpyruvate-forming) | 2-Phosphoglycerate -> H2O, water + Phosphoenolpyruvate | chloroplast | 4.2.1.11 | ATJea_1G66370 | -
2-phospho-D-glycerate hydro-lyase (phosphoenolpyruvate-forming) (reversible) | H2O, water + Phosphoenolpyruvate -> 2-Phosphoglycerate | chloroplast | 4.2.1.11 | ATJea_1G66370 | -
D-phosphoglycerate 2,3-phosphomutase | 2-Phosphoglycerate -> 3-Phosphoglycerate | chloroplast | 5.4.2.11 | ATJea_1G30580 | -
D-phosphoglycerate 2,3-phosphomutase (reversible) | 3-Phosphoglycerate -> 2-Phosphoglycerate | chloroplast | 5.4.2.11 | ATJea_1G70230 | -
D-phosphoglycerate 2,3-phosphomutase | 2-Phosphoglycerate -> 3-Phosphoglycerate | chloroplast | 5.4.2.11 | ATJea_1G70230 | -

Subsystem: MetaCyc:glycolysis II (from fructose 6-phosphate)